1496.2746.PATRIC.KEGGprot.bhi (csbl/cdifficile_diet_interactions): Amino sugar and nucleotide sugar metabolism
Organism: an organism or community that the file does not name
17 reactions and 25 genes.
The model file names no subsystems; reactions are grouped by the subsystem or pathway that their identifiers have in BiGG, VMH, KEGG or MetaCyc, so a group may be only a fragment of its pathway.
Gene identifiers with a prefix, such as cdf:CD630_22400, appear to be sequence matches in KEGG and can belong to other species.

1. N-Acetylneuraminate pyruvate-lyase (N-acetyl-D-mannosamine-forming) (rxn15267_c), EC 4.1.3.3
   5-acetamido-3,5-dideoxy-D-glycero-beta-D-galacto-non-2-ulopyranosonate ⇌ N-Acetyl-D-mannosamine + Pyruvate  (cytosol)
   Genes: cdf:CD630_22400

2. Protein-N(pai)-phosphohistidine:sugar N(pai)-phosphotransferase (rxn15746_c), EC 2.7.1.69
   N-Acetylmuramate + Protein N-pros-phosphohistidine ⇌ 2-acetamido-3-O-[(1R)-1-carboxylatoethyl]-2-deoxy-6-O-phosphonato-beta-D-glucopyranose + Protein histidine  (cytosol)
   Genes: cdc:CD196_2894 or cdc:CD196_2815 or cdc:CD196_2357 or cdc:CD196_2845

3. Protein-N(pai)-phosphohistidine:sugar N(pai)-phosphotransferase (rxn15535_c), EC 2.7.1.69
   N-Acetyl-beta-D-glucosamine + Protein N-pros-phosphohistidine ⇌ N-Acetyl-D-glucosamine 6-phosphate + Protein histidine  (cytosol)
   Genes: cdc:CD196_2881

4. N-Acetyl-D-glucosamine 6-phosphate 2-epimerase (rxn01506_c), EC 5.1.3.9
   N-Acetyl-D-glucosamine 6-phosphate ⇌ N-Acetylmannosamine 6-phosphate  (cytosol)
   Genes: cdf:CD630_22410 or len:LEP3755_23670 or noe:CLI64_15455

5. N-Acetyl-D-glucosamine-6-phosphate amidohydrolase (rxn01484_c), EC 3.5.1.25
   H2O + N-Acetyl-D-glucosamine 6-phosphate ⇌ Acetate + D-Glucosamine phosphate  (cytosol)
   Genes: cdc:CD196_3229 or cdc:CD196_0886 or mrub:DEO27_009135 or tto:Thethe_02000

6. Phosphoglucosamine Mutase (rxn32450_c), EC 5.4.2.10
   D-Glucosamine phosphate ⇌ D-Glucosamine1-phosphate  (cytosol)
   Genes: cdc:CD196_0131

7. Glucosamine-1-Phosphate N-Acetyltransferase (rxn30020_c), EC 2.3.1.157
   D-Glucosamine1-phosphate + Acetyl-CoA → CoA + H+ + N-Acetyl-D-glucosamine1-phosphate  (cytosol)
   Genes: cdc:CD196_3306

8. Udp-N-Acetylglucosamine Diphosphorylase (rxn30068_c), EC 2.7.7.23
   UTP + N-Acetyl-D-glucosamine1-phosphate ⇌ PPi + UDP-N-acetylglucosamine  (cytosol)
   Genes: cdc:CD196_3306

9. UDP-N-acetyl-D-glucosamine 2-epimerase (rxn00297_c), EC 5.1.3.14
   UDP-N-acetylglucosamine ⇌ UDP-N-acetyl-D-mannosamine  (cytosol)
   Genes: cdc:CD196_0909

10. Phosphoenolpyruvate:Udp-N-Acetyl-D-Glucosamine 1-Carboxyvinyl-Transferase (rxn00461_c), EC 2.5.1.7
   Phosphoenolpyruvate + UDP-N-acetylglucosamine → UDP-N-acetylglucosamine enolpyruvate + Phosphate  (cytosol)
   Genes: pdc:CDIF630_00239 or sox:TM7x_02965

11. UDP-N-acetylmuramate:NADP+ oxidoreductase (rxn02285_c), EC 1.1.1.158, 1.3.1.98
   NADP + UDP-MurNAc ⇌ NADPH + H+ + UDP-N-acetylglucosamine enolpyruvate  (cytosol)
   Genes: cdf:CD630_34020

12. UDP-N-acetylmuramate:NADP+ oxidoreductase (rxn02284_c), EC 1.1.1.158, 1.3.1.98
   UDP-MurNAc + NAD ⇌ NADH + H+ + UDP-N-acetylglucosamine enolpyruvate  (cytosol)
   Genes: cdf:CD630_34020

13. Udp-N-Acetylglucosamine Hydro-Lyase (Inverting; Udp-2-Acetamido-2,6-Dideoxy-Beta-L-Arabino-Hexos-4-Ulose-Forming) (rxn16543_c), EC 4.2.1.115
   UDP-N-acetylglucosamine → UDP-2-acetamido-2,6-dideoxy-beta-L-arabino-4-hexulose + H2O  (cytosol)
   Genes: gah:GAH_01467

14. Atp:D-Glucosamine 6-Phosphotransferase (rxn31936_c), EC 2.7.1.1, 2.7.1.8
   GLUM + ATP ⇌ ADP + H+ + D-Glucosamine phosphate  (cytosol)
   Genes: palb:EJC50_28960 or soh:D1869_12900

15. D-Glucosamine-6-Phosphate Aminohydrolase (Ketol Isomerizing) (rxn15061_c), EC 3.5.99.6
   H2O + D-Glucosamine phosphate ⇌ NH3 + 6-O-phosphonato-beta-D-fructofuranose  (cytosol)
   Genes: cdc:CD196_0887

16. N-Acetylmuramate 6-Phosphate Hydro-Lyase (N-Acetyl-D-Glucosamine 6-Phosphate Forming) (rxn15745_c), EC 4.2.1.126
   2-acetamido-3-O-[(1R)-1-carboxylatoethyl]-2-deoxy-6-O-phosphonato-beta-D-glucopyranose + H2O ⇌ D-Lactate + N-Acetyl-D-glucosamine 6-phosphate  (cytosol)
   Genes: cdc:CD196_2834

17. chitobiose N-acetylglucosaminohydrolase (rxn15005_c), EC 3.2.1.52
   Chitobiose + H2O ⇌ 2 N-Acetyl-beta-D-glucosamine  (cytosol)
   Genes: abra:BN85314460